One subsystem of 176279.9 (emmamglass/PATHGENN), a genome-scale metabolic model of Staphylococcus epidermidis RP62A: 21 reactions and 29 genes.
The model file names no subsystems; reactions are grouped by the subsystem or pathway that their identifiers have in BiGG, VMH, KEGG or MetaCyc, so a group may be only a fragment of its pathway.
Identifiers like ser:SERP1839 are KEGG genes, often of other species, which seem to stand in for this genome's matching genes.

1. beta-D-Glucose:NADP+ 1-oxoreductase, EC 1.1.1.119, 1.1.1.47
   NADP + beta-D-Glucose <=> Gluconolactone + NADPH + H+  (cytosol)
   Genes: ser:SERP1839

2. beta-D-Glucose:NAD+ 1-oxoreductase, EC 1.1.1.118, 1.1.1.47
   NAD + beta-D-Glucose <=> NADH + H+ + Gluconolactone  (cytosol)
   Genes: ser:SERP1839

3. D-Glucono-1,5-lactone lactonohydrolase, EC 3.1.1.17
   H2O + Gluconolactone <=> GLCN + H+  (cytosol)
   Genes: lyg:C1N55_02070

4. Gluconokinase, EC 2.7.1.12
   ATP + GLCN <=> 6-Phospho-D-gluconate + ADP + H+  (cytosol)
   Genes: ser:SERP2058

5. Phosphogluconate Dehydrogenase (Decarboxylating), EC 1.1.1.351, 1.1.1.44
   NADP + 6-Phospho-D-gluconate <=> NADPH + CO2 + D-Ribulose5-phosphate  (cytosol)
   Genes: mkr:MKOR_00050 or ser:SERP1071 or snu:SPNA45_01674

6. Erythrose-4-Phosphate Epimerase, EC 5.1.3.1
   D-Ribulose5-phosphate <=> D-Xylulose5-phosphate  (cytosol)
   Genes: ser:SERP0788

7. Transketolase, EC 2.2.1.1
   D-Xylulose5-phosphate + alpha-D-Ribose 5-phosphate <=> Sedoheptulose7-phosphate + Glyceraldehyde3-phosphate  (cytosol)
   Genes: ser:SERP0912

8. D-Fructose 6-phosphate:D-glyceraldehyde-3-phosphate glycolaldehyde transferase, EC 2.2.1.1
   D-Xylulose5-phosphate + D-Erythrose4-phosphate <=> Glyceraldehyde3-phosphate + 6-O-phosphonato-beta-D-fructofuranose  (cytosol)
   Genes: ser:SERP0912

9. Transaldolase, EC 2.2.1.2
   Glyceraldehyde3-phosphate + Sedoheptulose7-phosphate <=> D-fructose-6-phosphate + D-Erythrose4-phosphate  (cytosol)
   Genes: ser:SERP1336

10. 2-Deoxy-D-Ribose-5-Phosphate Acetaldehyde-Lyase (D-Glyceraldehyde-3-Phosphate-Forming), EC 4.1.2.4
   deoxyribose-5-phosphate <=> Acetaldehyde + Glyceraldehyde3-phosphate  (cytosol)
   Genes: ser:SERP1745

11. D-Arabino-Hex-3-Ulose-6-Phosphate Isomerase, EC 5.3.1.27
   D-arabino-6-Phospho-hex-3-ulose <=> 6-O-phosphonato-beta-D-fructofuranose  (cytosol)
   Genes: ser:SERP0217

12. 5-phosphoribose isomerase, EC 5.3.1.6
   ribose-5-phosphate <=> D-Ribulose5-phosphate  (cytosol)
   Genes: pcay:FRD00_24375 or twi:Thewi_0157 or ser:SERP1924

13. D-Arabino-Hex-3-Ulose-6-Phosphate Formaldehyde-Lyase (D-Ribulose-5-Phosphate-Forming), EC 4.1.2.43
   Formaldehyde + D-Ribulose5-phosphate <=> D-arabino-6-Phospho-hex-3-ulose  (cytosol)
   Genes: ser:SERP0216

14. 6-Phosphogluconolactonase, EC 3.1.1.31
   H2O + 6-phospho-D-glucono-1-5-lactone <=> H+ + 6-Phospho-D-gluconate  (cytosol)
   Genes: sepp:SEB_01591

15. ATP:(R)-glycerate 2-phosphotransferase, EC 2.7.1.-, 2.7.1.165, 2.7.1.31
   ATP + Glycerate <=> 2-Phospho-D-glycerate + ADP + H+  (cytosol)
   Genes: ser:SERP2012 or ser:SERP0409 or caer:CSV91_07250

16. 6-phosphoglucose dehydrogenase, EC 1.1.1.49
   NADP + beta-D-Glucose 6-phosphate <=> 6-phospho-D-glucono-1-5-lactone + NADPH + H+  (cytosol)
   Genes: ser:SERP1067 or swa:A284_00505

17. Phosphoglucomutase, EC 5.4.2.2, 5.4.2.7
   Ribose 1-phosphate <=> alpha-D-Ribose 5-phosphate  (cytosol)
   Genes: ser:SERP2055 or ser:SERP1743 or stur:STURON_00823

18. Ribokinase, EC 2.7.1.15
   ATP + D-Ribose <=> ADP + H+ + ribose-5-phosphate  (cytosol)
   Genes: mbj:KQ51_01759 or pam:PANA_0543 or ser:SERP2100 or mett:CIT01_00450

19. 5-phosphoribose pyrophosphorylase, EC 2.7.6.1
   ATP + ribose-5-phosphate <=> AMP + H+ + PRPP  (cytosol)
   Genes: ser:SERP0138

20. 2-Deoxy-D-ribose 1-phosphate 1,5-phosphomutase, EC 5.4.2.7
   deoxyribose-1-phosphate <=> deoxyribose-5-phosphate  (cytosol)
   Genes: ser:SERP1743

21. Deoxyribokinase, EC 2.7.1.15
   deoxyribose-5-phosphate + ADP + H+ <=> Thyminose + ATP  (cytosol)
   Genes: mbj:KQ51_01759 or pam:PANA_0543 or ser:SERP2100 or mett:CIT01_00450

Genes: ser:SERP0788, pcay:FRD00_24375, twi:Thewi_0157, ser:SERP1924, ser:SERP0217, ser:SERP1839, ser:SERP2012, ser:SERP0409, caer:CSV91_07250, ser:SERP1067, swa:A284_00505, ser:SERP0216, ser:SERP2055, ser:SERP1743, stur:STURON_00823, lyg:C1N55_02070, ser:SERP0912, mbj:KQ51_01759, pam:PANA_0543, ser:SERP2100, mett:CIT01_00450, ser:SERP2058, mkr:MKOR_00050, ser:SERP1071, snu:SPNA45_01674, ser:SERP1336, ser:SERP0138, sepp:SEB_01591, ser:SERP1745

Subsystem: Pentose phosphate pathway